# Degradation of aromatic compounds - Bifidobacterium animalis subsp. animalis ATCC 25527
KEGG pathway bni01220
Organism: Bifidobacterium animalis subsp. animalis ATCC 25527 (Prokaryotes > Bacteria > Actinomycetota > Bifidobacterium)
The steps and any description are KEGG's general ones. This genome's genes are matched to them by orthology.
Class: Pathway map

Microorganisms are known to be capable of degrading diverse chemical substances including man-made chemicals in the environment that are mostly aromatic compounds. This diagram illustrates combination patterns of reaction modules for biodegradation of aromatic compounds, consisting of three main types of ring dihydroxylation modules, followed by meta- or ortho-cleavage modules, together with an optional preprocessing module for converting methyl group to carboxyl group on the aromatic ring.

Reactions
* Acetaldehyde => Acetyl-CoA. Acetaldehyde + CoA + NAD+ <=> Acetyl-CoA + NADH + H+ (R00228, EC 1.2.1.10). Catalysed by acetaldehyde dehydrogenase / alcohol dehydrogenase: BANAN_01985.
* 2-Carboxy-2,5-dihydro-5-oxofuran-2-acetate => 2-Oxo-2,3-dihydrofuran-5-acetate. 2-Carboxy-2,5-dihydro-5-oxofuran-2-acetate <=> 2-Oxo-2,3-dihydrofuran-5-acetate + CO2 (R03470, EC 4.1.1.44). Catalysed by 4-carboxymuconolactone decarboxylase: BANAN_00580, BANAN_04265.
* 1-Hydroxymethylnaphthalene => 1-Naphthaldehyde. 1-Hydroxymethylnaphthalene + NAD+ <=> 1-Naphthaldehyde + NADH + H+ (R06917, EC 1.1.1.1). Catalysed by acetaldehyde dehydrogenase / alcohol dehydrogenase: BANAN_01985.
* (2-Naphthyl)methanol => 2-Naphthaldehyde. (2-Naphthyl)methanol + NAD+ <=> 2-Naphthaldehyde + NADH + H+ (R06927, EC 1.1.1.1). Catalysed by acetaldehyde dehydrogenase / alcohol dehydrogenase: BANAN_01985.
